Cardiolipin Biosynthesis CL(18:1(9Z)/18:2(9Z,12Z)/22:5(7Z,10Z,13Z,16Z,19Z)/22:6(4Z,7Z,10Z,13Z,16Z,19Z)) (SMP0214933)

Organism: Homo sapiens
Category: Metabolic

Description
Cardiolipin (CL) is an important component of the inner mitochondrial membrane where it constitutes about 20% of the total lipid composition. It is essential for the optimal function of numerous enzymes that are involved in mitochondrial energy metabolism (Wikipedia). Cardiolipin biosynthesis occurs mainly in the mitochondria, but there also exists an alternative synthesis route for CDP-diacylglycerol that takes place in the endoplasmic reticulum. This second route may supplement this pathway. All membrane-localized enzymes are coloured dark green in the image. First, dihydroxyacetone phosphate (or glycerone phosphate) from glycolysis is used by the cytosolic enzyme glycerol-3-phosphate dehydrogenase [NAD(+)] to synthesize sn-glycerol 3-phosphate. Second, the mitochondrial outer membrane enzyme glycerol-3-phosphate acyltransferase esterifies an acyl-group to the sn-1 position of sn-glycerol 3-phosphate to form 1-acyl-sn-glycerol 3-phosphate (lysophosphatidic acid or LPA). Third, the enzyme 1-acyl-sn-glycerol-3-phosphate acyltransferase converts LPA into phosphatidic acid (PA or 1,2-diacyl-sn-glycerol 3-phosphate) by esterifying an acyl-group to the sn-2 position of the glycerol backbone. PA is then transferred to the inner mitochondrial membrane to continue cardiolipin synthesis. Fourth, magnesium-dependent phosphatidate cytidylyltransferase catalyzes the conversion of PA into CDP-diacylglycerol. Fifth, CDP-diacylglycerol--glycerol-3-phosphate 3-phosphatidyltransferase synthesizes phosphatidylglycerophosphate (PGP). Sixth, phosphatidylglycerophosphatase and protein-tyrosine phosphatase dephosphorylates PGP to form phosphatidylglycerol (PG). Last, cardiolipin synthase catalyzes the synthesis of cardiolipin by transferring a phosphatidyl group from a second CDP-diacylglycerol to PG. It requires a divalent metal cation cofactor.

Reactions among these elements
1. Dihydroxyacetone phosphate + NADH => Glycerol 3-phosphate + NAD; catalyst: Glycerol-3-phosphate dehydrogenase [NAD(+)], cytoplasmic (GPD1)
2. Oleoyl-CoA + Glycerol 3-phosphate => Coenzyme A + LysoPA(18:1(9Z)/0:0); catalyst: Glycerol-3-phosphate acyltransferase (GPAM), glycerol-3-phosphate acyltransferase
3. LysoPA(18:1(9Z)/0:0) + Linoleoyl-CoA => PA(18:1(9Z)/18:2(9Z,12Z)) + Coenzyme A; catalyst: 1-Acyl-sn-glycerol-3-phosphate acyltransferase epsilon (AGPAT5)
4. Cytidine triphosphate + PA(18:1(9Z)/18:2(9Z,12Z)) => Pyrophosphate + CDP-DG(18:1(9Z)/18:2(9Z,12Z)); catalyst: Phosphatidate cytidylyltransferase 2 (CDS2)
5. CDP-DG(18:1(9Z)/18:2(9Z,12Z)) + Glycerol 3-phosphate => PGP(18:1(9Z)/18:2(9Z,12Z)) + Cytidine monophosphate; catalyst: CDP-diacylglycerol--glycerol-3-phosphate 3-phosphatidyltransferase, mitochondrial (PGS1)

Proteins
Glycerol-3-phosphate dehydrogenase [NAD(+)], cytoplasmic (GPD1, P21695); 1-Acyl-sn-glycerol-3-phosphate acyltransferase epsilon (AGPAT5, Q9NUQ2); Phosphatidate cytidylyltransferase 2 (CDS2, O95674); CDP-diacylglycerol--glycerol-3-phosphate 3-phosphatidyltransferase, mitochondrial (PGS1, Q32NB8); Phosphatidylglycerophosphatase and protein-tyrosine phosphatase 1 (PTPMT1, Q8WUK0); Cardiolipin synthase (CRLS1, Q9UJA2); Glycerol-3-phosphate acyltransferase

Genes in the diagram
GPAM

Metabolites
CDP-DG(18:1(9Z)/18:2(9Z,12Z)); CDP-DG(22:5(7Z,10Z,13Z,16Z,19Z)/22:6(4Z,7Z,10Z,13Z,16Z,19Z)); Coenzyme A; Cytidine monophosphate; Cytidine triphosphate; Dihydroxyacetone phosphate; Glycerol 3-phosphate; Hydrogen Ion; Linoleoyl-CoA; LysoPA(18:1(9Z)/0:0); NAD; NADH; Oleoyl-CoA; PA(18:1(9Z)/18:2(9Z,12Z)); PG(16:0/16:0); PGP(18:1(9Z)/18:2(9Z,12Z)); Phosphate; Pyrophosphate; Water

References
PMID 16678169, PMID 21173190, PMID 22409430, PMID 18238778, PMID 24549054, PMID 7772607, PMID 14702039, PMID 17974005